D-Glutamine and D-glutamate metabolism in an organism or community that the file does not name
Subsystem of model_spneumoniaeR6 (BioSystemsUM/BioISO), a genome-scale metabolic model of an organism or community that the file does not name. It holds 5 reactions and 7 genes.

1. 2-Oxoglutarate+NH3+NADPH+H+=>L-Glutamate+NADP++H2O (R00248_C3_cytop), EC 1.4.1.13, 1.4.1.3, 1.4.1.4
   2-Oxoglutarate + H+ + NH3 + NADPH => H2O + NADP+ + L-Glutamate  (cytoplasmic)
   Genes: gdhA

2. L-Glutamate<=>D-Glutamate (R00260_C3_cytop), EC 5.1.1.3
   L-Glutamate <=> D-Glutamate  (cytoplasmic)
   Genes: murI

3. ATP+UDP-N-acetylmuramoyl-L-alanine+D-Glutamate=>ADP+Orthophosphate+UDP-N-acetylmuramoyl-L-alanyl-D-glutamate (R02783_C3_cytop), EC 6.3.2.9
   ATP + D-Glutamate + UDP-N-acetylmuramoyl-L-alanine => UDP-N-acetylmuramoyl-L-alanyl-D-glutamate + Orthophosphate + ADP  (cytoplasmic)
   Genes: murD

4. L-Glutamate+NH3=>L-Glutamine+H2O (R00256_C3_cytop), EC 1.4.1.13, 1.4.7.1, 3.5.1.2, 3.5.1.38, 6.3.5.4, 6.3.5.5
   NH3 + L-Glutamate => H2O + L-Glutamine  (cytoplasmic)
   Genes: spr0789 or carA or carB

5. ATP+UDP-N-acetylmuramate+L-Alanine=>ADP+Orthophosphate+UDP-N-acetylmuramoyl-L-alanine (R03193_C3_cytop), EC 6.3.2.8
   UDP-N-acetylmuramate + ATP + L-Alanine => Orthophosphate + UDP-N-acetylmuramoyl-L-alanine + ADP  (cytoplasmic)
   Genes: murC

Genes: gdhA, murI, murD, murC, spr0789, carA, carB